One subsystem of Genome-scale model of Yarrowia lipolytica W29 (yhong075-sketch/iyali26_gem), a genome-scale metabolic model of Yarrowia lipolytica: 5 reactions and 3 genes.

reaction | equation | compartment | EC | gene rule | PMID
hydroxymethylglutaryl CoA synthase | H2O + acetyl-CoA + acetoacetyl-CoA -> CoA + 3-hydroxy-3-methylglutaryl-CoA | cytoplasm | 2.3.3.10 | YALI1_F38116g | -
(R)-3-Hydroxybutanoate:NAD+ oxidoreductase | NAD + (R)-3-Hydroxybutanoate <-> NADH + acetoacetate | cytoplasm | 1.1.1.30 | - | -
hydroxymethylglutaryl CoA synthase | H2O + acetyl-CoA + acetoacetyl-CoA -> CoA + 3-hydroxy-3-methylglutaryl-CoA | mitochondria | 2.3.3.10 | YALI1_F38116g | -
hydroxymethylglutaryl-CoA lyase | 3-hydroxy-3-methylglutaryl-CoA -> acetyl-CoA + acetoacetate + H+_p+1 | mitochondria | 4.1.3.4 | YALI1_B29483g | -
succinyl-CoA:acetoacetate CoA-transferase | succinyl-CoA + acetoacetate + H+_p+1 <-> acetoacetyl-CoA + succinate | mitochondria | 2.8.3.5 | YALI1_F34029g | -

Genes: YALI1_F38116g, YALI1_F34029g, YALI1_B29483g

Subsystem: Synthesis and degradation of ketone bodies